# Cardiolipin Biosynthesis CL(18:4(6Z,9Z,12Z,15Z)/18:2(9Z,12Z)/20:2(11Z,14Z)/20:2(11Z,14Z)) (SMP0660515)

Organism: Rattus norvegicus
Category: Metabolite Pathway / Metabolic

## Summary
Cardiolipin (CL) is an important component of the inner mitochondrial membrane where it constitutes about 20% of the total lipid composition. It is essential for the optimal function of numerous enzymes that are involved in mitochondrial energy metabolism (Wikipedia). Cardiolipin biosynthesis occurs mainly in the mitochondria, but there also exists an alternative synthesis route for CDP-diacylglycerol that takes place in the endoplasmic reticulum. This second route may supplement this pathway. All membrane-localized enzymes are coloured dark green in the image. First, dihydroxyacetone phosphate (or glycerone phosphate) from glycolysis is used by the cytosolic enzyme glycerol-3-phosphate dehydrogenase [NAD(+)] to synthesize sn-glycerol 3-phosphate. Second, the mitochondrial outer membrane enzyme glycerol-3-phosphate acyltransferase esterifies an acyl-group to the sn-1 position of sn-glycerol 3-phosphate to form 1-acyl-sn-glycerol 3-phosphate (lysophosphatidic acid or LPA). Third, the enzyme 1-acyl-sn-glycerol-3-phosphate acyltransferase converts LPA into phosphatidic acid (PA or 1,2-diacyl-sn-glycerol 3-phosphate) by esterifying an acyl-group to the sn-2 position of the glycerol backbone. PA is then transferred to the inner mitochondrial membrane to continue cardiolipin synthesis. Fourth, magnesium-dependent phosphatidate cytidylyltransferase catalyzes the conversion of PA into CDP-diacylglycerol. Fifth, CDP-diacylglycerol--glycerol-3-phosphate 3-phosphatidyltransferase synthesizes phosphatidylglycerophosphate (PGP). Sixth, phosphatidylglycerophosphatase and protein-tyrosine phosphatase dephosphorylates PGP to form phosphatidylglycerol (PG). Last, cardiolipin synthase catalyzes the synthesis of cardiolipin by transferring a phosphatidyl group from a second CDP-diacylglycerol to PG. It requires a divalent metal cation cofactor.

## References
PMID 15057822, PMID 22673903, PMID 15489334, PMID 15632090